The Consensus Genome-Scale Metabolic Model of Yeast (hongzhonglu/digital_cell_course): Glycine, serine and threonine metabolism
Organism: Saccharomyces cerevisiae S288C
27 reactions and 22 genes.

1. aspartate kinase, EC 2.7.2.4
   ATP + L-aspartate => 4-phospho-L-aspartate + ADP  (cytoplasm)
   Genes: HOM3
   Evidence: PMID 9315655
   KEGG R00480; MetaNetX MNXR96085

2. aspartate-semialdehyde dehydrogenase, EC 1.2.1.11
   4-phospho-L-aspartate + H+ + NADPH => L-aspartate 4-semialdehyde + NADP(+) + phosphate  (cytoplasm)
   Genes: HOM2
   Evidence: PMID 2570346
   KEGG R02291; MetaNetX MNXR96039

3. homoserine dehydrogenase (NADH), EC 1.1.1.3
   H+ + L-aspartate 4-semialdehyde + NADH => L-homoserine + NAD  (cytoplasm)
   Genes: HOM6
   Evidence: PMID 8500624, 11341914
   KEGG R01775; MetaNetX MNXR100734

4. homoserine kinase, EC 2.7.1.39
   ATP + L-homoserine => ADP + H+ + O-phospho-L-homoserine  (cytoplasm)
   Genes: THR1
   Evidence: PMID 8973190
   KEGG R01771; MetaNetX MNXR100737

5. threonine synthase, EC 4.2.3.1
   H2O + O-phospho-L-homoserine => L-threonine + phosphate  (cytoplasm)
   Genes: THR4
   Evidence: PMID 8082795
   KEGG R01466; MetaNetX MNXR104846

6. L-threonine deaminase, EC 4.3.1.17, 4.3.1.19
   L-threonine => 2-oxobutanoate + ammonium  (cytoplasm)
   Genes: CHA1
   Evidence: PMID 1628804
   KEGG R00996; MetaNetX MNXR104714

7. threonine aldolase, EC 4.1.2.48
   L-threonine => acetaldehyde + L-glycine  (cytoplasm)
   Genes: GLY1
   Evidence: PMID 9151955
   KEGG R00751; MetaNetX MNXR104833

8. glycine hydroxymethyltransferase, EC 2.1.2.1
   L-serine + THF <=> 5,10-methylenetetrahydrofolate + H2O + L-glycine  (cytoplasm)
   Genes: SHM2
   Evidence: PMID 8852837
   KEGG R00945; MetaNetX MNXR100142
   Note: alternative MetaNetX ID MNXR124474 (PR #220)

9. homoserine dehydrogenase (NADP), EC 1.1.1.3
   H+ + L-aspartate 4-semialdehyde + NADPH => L-homoserine + NADP(+)  (cytoplasm)
   Genes: HOM6
   Evidence: PMID 8500624
   KEGG R01775; MetaNetX MNXR100734

10. L-allo-threonine dehydrogenase, EC 1.1.1.381
   L-allothreonine + NADP(+) <=> H+ + L-2-amino-3-oxobutanoate + NADPH  (cytoplasm)
   Genes: ORA1
   Evidence: PMID 12535615
   KEGG R10851; MetaNetX MNXR96121

11. glycine C-acetyltransferase
   CoA + L-2-amino-3-oxobutanoate => acetyl-CoA + L-glycine  (cytoplasm)
   Evidence: PMID 3086094
   KEGG R00371; MetaNetX MNXR100313

12. L-2-amino-3-oxobutanoate decarboxylation (spontaneous)
   H+ + L-2-amino-3-oxobutanoate => aminoacetone + CO2  (cytoplasm)
   KEGG R03758; MetaNetX MNXR95851

13. Aminoacetone:oxygen oxidoreductase(deaminating)(flavin-containing)
   aminoacetone + H2O + oxygen => ammonium + hydrogen peroxide + methylglyoxal  (cytoplasm)
   Evidence: PMID 3086094
   KEGG R02529; MetaNetX MNXR95149

14. L-serine dehydrogenase, EC 1.1.1.381
   L-serine + NADP(+) => H+ + L-alpha-formylglycine + NADPH  (cytoplasm)
   Genes: ORA1
   Evidence: PMID 12535615
   KEGG R06126; MetaNetX MNXR101242

15. glycine hydroxymethyltransferase, EC 2.1.2.1
   L-serine + THF <=> 5,10-methylenetetrahydrofolate + H2O + L-glycine  (mitochondrion)
   Genes: SHM1
   Evidence: PMID 22672422, 8852837
   KEGG R00945; MetaNetX MNXR100142
   Note: alternative MetaNetX ID MNXR124474 (PR #220)

16. glycine cleavage system, EC 1.4.4.2, 1.8.1.4, 2.1.2.10
   L-glycine + NAD + THF => 5,10-methylenetetrahydrofolate + ammonium + CO2 + NADH  (mitochondrion)
   Genes: GCV3 and GCV1 and LPD1 and GCV2

17. glycine-cleavage complex (lipoamide), EC 1.2.4.2, 1.4.4.2, 1.8.1.4, 2.1.2.10, 2.3.1.61
   dihydrolipoamide + NAD => H+ + lipoamide + NADH  (mitochondrion)
   Genes: (GCV3 and GCV1 and LPD1 and GCV2) or (KGD2 and LPD1 and KGD1)
   KEGG R01698; MetaNetX MNXR100066

18. L-allo-threonine aldolase, EC 4.1.2.48
   L-allothreonine => acetaldehyde + L-glycine  (cytoplasm)
   Genes: GLY1
   Evidence: PMID 9151955
   KEGG R06171; MetaNetX MNXR104834

19. phosphoglycerate dehydrogenase, EC 1.1.1.399, 1.1.1.95
   3-phosphonato-D-glycerate(3-) + NAD => 3-phospho-hydroxypyruvate + H+ + NADH  (cytoplasm)
   Genes: SER3 or SER33
   Evidence: PMID 12525494
   KEGG R01513; MetaNetX MNXR102527

20. phosphoserine transaminase, EC 2.6.1.52
   3-phospho-hydroxypyruvate + L-glutamate => 2-oxoglutarate + 3-phospho-serine  (cytoplasm)
   Genes: SER1
   Evidence: PMID 8017107
   KEGG R04173; MetaNetX MNXR103225

21. phosphoglycerate dehydrogenase, EC 1.1.1.95
   NAD + 2-hydroxyglutarate <=> 2-oxoglutarate + H+ + NADH  (cytoplasm)
   Genes: SER33 or SER3
   KEGG R08198; MetaNetX MNXR111769
   Note: metabolites observed in metabolomics data (PR #156)

22. phosphoserine phosphatase (L-serine), EC 3.1.3.3
   3-phospho-serine + H2O => L-serine + phosphate  (cytoplasm)
   Genes: SER2
   Evidence: PMID 1326413
   KEGG R00582; MetaNetX MNXR103260

23. cystathionine beta-synthase, EC 4.2.1.22
   L-homocysteine + L-serine => H2O + L-cystathionine  (cytoplasm)
   Genes: CYS4
   Evidence: PMID 10766767
   KEGG R01290; MetaNetX MNXR97019

24. L-serine deaminase, EC 4.3.1.17, 4.3.1.19
   L-serine => ammonium + pyruvate  (cytoplasm)
   Genes: CHA1
   Evidence: PMID 2194168
   KEGG R00220; MetaNetX MNXR104339

25. acid phosphatase / phosphotransferase, EC 3.1.3.-
   H2O + O-phospho-L-threonine => L-threonine + phosphate  (cytoplasm)
   MetaNetX MNXR103332
   Note: added after the Biolog update (PR #149); rhea:30579;O-phospho-L-threonine_P Source

26. D-O-Phosphoserine phosphohydrolase, EC 3.1.3.3
   H2O + O-phosphonatooxy-D-serine(2-) <=> phosphate + D-Serine  (cytoplasm)
   KEGG R02853; MetaNetX MNXR103265
   Note: added after the Biolog update (PR #149); rhea:24873;O-phosphonatooxy-D-serine(2-)_P Source

27. D-serine ammonia-lyase, EC 4.3.1.18
   D-Serine => ammonium + pyruvate  (cytoplasm)
   Genes: DSD1
   KEGG R00221; MetaNetX MNXR104338
   Note: added after new annotation (PR #142) | rxnDirection curated (PR #227)